Streptomycin biosynthesis - Methanosarcina mazei Go1
KEGG pathway mma00521
Organism: Methanosarcina mazei Go1 (Prokaryotes > Archaea > Methanobacteriota > Methanosarcina)
Genes are placed on KEGG's reference pathway by orthology. The organism may not use every step.
Class: Metabolism > Biosynthesis of other secondary metabolites

Streptomycin is an aminocyclitol-aminoglycoside antibiotic produced by Streptomyces griseus. Streptomycin consists of aminocyclitol (streptidine), 6-deoxyhexose (streptose), and N-methyl-L-glucosamine moieties, which are formed by independent biosynthetic pathways. All of the moieties are derived from D-glucose. The streptidine moiety is synthesized via myo-inositol, which is then oxidized at C-1 and transaminated to give scyllo-inosamine. After phosphorylation, the compound is transamidinated by arginine. The same procedure is repeated at the C-3 position. The streptose moiety is made from D-glucose via a dTDP-glucose pathway. The exact biosynthetic route for the N-methyl-L-glucosamine moiety is unknown, though the biosynthetic gene cluster have been proposed.

[dTDP-L-Rha biosynthesis, Glc-1P => dTDP-L-Rha (module M00793, complete in this genome)]
(1) D-Glucose 1-phosphate => dTDP-glucose. dTTP + D-Glucose 1-phosphate <=> Diphosphate + dTDP-glucose (R02328, EC 2.7.7.24). Catalysed by glucose-1-phosphate thymidylyltransferase: MM_2216, MM_0299; UDP-N-acetylglucosamine diphosphorylase / glucose-1-phosphate thymidylyltransferase / UDP-N-acetylgalactosamine diphosphorylase / glucosamine-1-phosphate N-acetyltransferase / galactosamine-1-phosphate N-acetyltransferase: MM_0302.
(2) dTDP-glucose => dTDP-4-oxo-6-deoxy-D-glucose. dTDP-glucose <=> dTDP-4-oxo-6-deoxy-D-glucose + H2O (R06513, EC 4.2.1.46). Catalysed by dTDP-glucose 4,6-dehydratase: MM_1167.
(3) dTDP-4-oxo-6-deoxy-D-glucose <=> dTDP-4-dehydro-beta-L-rhamnose (R06514, EC 5.1.3.13). Catalysed by dTDP-4-dehydrorhamnose 3,5-epimerase: MM_1166.
(4) dTDP-4-dehydro-beta-L-rhamnose => dTDP-L-rhamnose. dTDP-L-rhamnose + NADP+ <=> dTDP-4-dehydro-beta-L-rhamnose + NADPH + H+ (R02777, EC 1.1.1.133). Catalysed by dTDP-4-dehydrorhamnose reductase: MM_1168.

[Further reactions]
  D-Glucose 1-phosphate <=> D-Glucose 6-phosphate (R08639, EC 5.4.2.2). Catalysed by phosphomannomutase / phosphoglucomutase: MM_1521.
  D-Glucose 6-phosphate <=> 1D-myo-Inositol 3-phosphate (R07324, EC 5.5.1.4). Catalysed by myo-inositol-1-phosphate synthase: MM_1370.
  1D-myo-Inositol 3-phosphate => myo-Inositol. 1D-myo-Inositol 3-phosphate + H2O <=> myo-Inositol + Orthophosphate (R01187, EC 3.1.3.25). Catalysed by myo-inositol-1(or 4)-monophosphatase: MM_2783.

[Compounds on the reference map, across all species]
D-Glucose; D-Glucose 6-phosphate; D-Glucose 1-phosphate; myo-Inositol; Streptomycin; dTDP-4-dehydro-beta-L-rhamnose; 2,4,6/3,5-Pentahydroxycyclohexanone; dTDP-glucose; Streptidine 6-phosphate; Streptomycin 6-phosphate; 1-Amino-1-deoxy-scyllo-inositol; Dihydrostreptomycin 6-phosphate; 1-Amino-1-deoxy-scyllo-inositol 4-phosphate; 1-Guanidino-1-deoxy-scyllo-inositol 4-phosphate; 1D-1-Guanidino-3-amino-1,3-dideoxy-scyllo-inositol; dTDP-L-rhamnose; dTDP-L-dihydrostreptose; 1D-myo-Inositol 3-phosphate; 1-Guanidino-1-deoxy-scyllo-inositol; 1D-1-Guanidino-1-deoxy-3-dehydro-scyllo-inositol; O-(1->4)-alpha-L-Dihydrostreptosyl-streptidine 6-phosphate; NDP-N-methyl-L-glucosamine; N1-Amidinostreptamine 6-phosphate; dTDP-4-oxo-6-deoxy-D-glucose

[Modules complete in this genome]
  dTDP-L-Rha biosynthesis, Glc-1P => dTDP-L-Rha (M00793)

[Related pathways]
  Polyketide sugar unit biosynthesis
